One subsystem of C4GEM_v3 (hageman/DigiGEM), a genome-scale metabolic model of an organism or community that the file does not name: 6 reactions.

1. acetyl-CoA C-acyltransferase, putative / 3-ketoacyl-CoA thiolase, putative, EC 2.3.1.9
   2 Acetyl-CoA <=> Acetoacetyl-CoA + CoA  (mitochondrion)

2. acetyl-CoA C-acyltransferase, putative / 3-ketoacyl-CoA thiolase, putative, EC 2.3.1.9
   2 Acetyl-CoA <=> Acetoacetyl-CoA + CoA  (plastid)

3. acetyl-CoA C-acyltransferase, putative / 3-ketoacyl-CoA thiolase, putative, EC 2.3.1.9
   2 Acetyl-CoA <=> Acetoacetyl-CoA + CoA  (peroxisome)

4. hydroxymethylglutaryl-CoA lyase, putative / 3-hydroxy-3-methylglutarate-CoA lyase, putative / HMG-CoA lyase, putative, EC 4.1.3.4
   (S)-3-Hydroxy-3-methylglutaryl-CoA <=> Acetoacetate + Acetyl-CoA  (cytosol)

5. acetyl-CoA C-acyltransferase, putative / 3-ketoacyl-CoA thiolase, putative, EC 2.3.1.16
   2 Acetyl-CoA <=> Acetoacetyl-CoA + CoA  (cytosol)

6. hydroxymethylglutaryl-CoA synthase / HMG-CoA synthase / 3-hydroxy-3-methylglutaryl coenzyme A synthase, EC 2.3.3.10
   (S)-3-Hydroxy-3-methylglutaryl-CoA + CoA <=> Acetoacetyl-CoA + Acetyl-CoA + H2O  (cytosol)

Subsystem: Synthesis and degradation of ketone bodies